# Glycerophospholipid metabolism - Tropheryma whipplei TW08/27
KEGG pathway tws00564
Organism: Tropheryma whipplei TW08/27 (Prokaryotes > Bacteria > Actinomycetota > Tropheryma)
Derived from the reference map by orthology, which does not show that the pathway is active here.
Class: Metabolism > Lipid metabolism

## Reactions
* Phosphatidate => CDP-diacylglycerol. CTP + Phosphatidate <=> Diphosphate + CDP-diacylglycerol (R01799, EC 2.7.7.41). Catalysed by phosphatidate cytidylyltransferase: TW322.
* sn-Glycerol 3-phosphate <=> Glycerone phosphate. sn-Glycerol 3-phosphate + NAD+ <=> Glycerone phosphate + NADH + H+ (R00842, EC 1.1.1.94). Catalysed by glycerol-3-phosphate dehydrogenase (NAD(P)+): gpsA (TW256).
* 1-Acyl-sn-glycerol 3-phosphate => Phosphatidate. Phosphatidate + CoA <=> 1-Acyl-sn-glycerol 3-phosphate + Acyl-CoA (R02241, EC 2.3.1.51). Catalysed by 1-acyl-sn-glycerol-3-phosphate acyltransferase: TW557.
* sn-Glycerol 3-phosphate <=> Glycerone phosphate. sn-Glycerol 3-phosphate + NADP+ <=> Glycerone phosphate + NADPH + H+ (R00844, EC 1.1.1.94). Catalysed by glycerol-3-phosphate dehydrogenase (NAD(P)+): gpsA.
* CDP-diacylglycerol => Phosphatidylglycerophosphate. CDP-diacylglycerol + sn-Glycerol 3-phosphate <=> CMP + Phosphatidylglycerophosphate (R01801, EC 2.7.8.5). Catalysed by CDP-diacylglycerol---glycerol-3-phosphate 3-phosphatidyltransferase: pgsA (TW629).
* Phosphatidylglycerol => Cardiolipin. 2 Phosphatidylglycerol <=> Cardiolipin + Glycerol (R07390, EC 2.7.8.-). Catalysed by cardiolipin synthase A/B: TW074.

## Compounds on the reference map, across all species
Acyl-CoA; Acetaldehyde; sn-Glycerol 3-phosphate; Glycerone phosphate; Choline; Phosphatidylcholine; Ethanolamine; CDP-diacylglycerol; CDP-choline; Phosphatidylglycerol; Ethanolamine phosphate; Phosphatidylethanolamine; Phosphatidate; CDP-glycerol; CDP-ethanolamine; Choline phosphate; sn-Glycerol 1-phosphate; 1,2-Diacyl-sn-glycerol; sn-Glycero-3-phosphocholine; 1-Acyl-sn-glycerol 3-phosphate; 1-Phosphatidyl-D-myo-inositol; N-Methylethanolamine phosphate; sn-Glycero-3-phosphoethanolamine; Phosphatidyl-N-methylethanolamine; Acetylcholine; Phosphatidylserine; Acylglycerone phosphate; 1-Acylglycerophosphoinositol; L-Serine-phosphoethanolamine; Phosphatidylglycerophosphate; 2-Acyl-sn-glycerol 3-phosphate; 1-Acyl-sn-glycero-3-phosphocholine; 2-Acyl-sn-glycero-3-phosphocholine; Phosphatidyl-N-dimethylethanolamine; 1-Acyl-sn-glycero-3-phosphoethanolamine; 3-(O-Geranylgeranyl)-sn-glycerol 1-phosphate; 2,3-Bis-(O-geranylgeranyl)-sn-glycerol 1-phosphate; 2-Acyl-sn-glycero-3-phosphoethanolamine; 2-Acyl-sn-glycero-3-phosphoserine; Aminoacyl-phosphatidylglycerol; Cardiolipin; Triethanolamine; Diethanolamine; Phosphodimethylethanolamine; CDP-2,3-bis-(O-geranylgeranyl)-sn-glycerol; 1-Acyl-sn-glycero-3-phosphoserine; 1-Acyl-sn-glycero-3-phosphoglycerol; Monolysocardiolipin; Diacylglycerylhomoserine; Diacylglyceryl-N,N,N-trimethylhomoserine; 2,3-Bis-(O-geranylgeranyl)-sn-glycero-1-phospho-L-serine; 2,3-Bis-(O-phytanyl)-sn-glycerol 1-phosphate
